# Cardiolipin Biosynthesis CL(a-13:0/i-16:0/i-14:0/i-12:0) (SMP0046694, PW047600)

Organism: Homo sapiens
Category: Disease

## Description
Cardiolipin (CL) is an important component of the inner mitochondrial membrane where it constitutes about 20% of the total lipid composition. It is essential for the optimal function of numerous enzymes that are involved in mitochondrial energy metabolism. (Wikipedia) Cardiolipin biosynthesis occurs mainly in the mitochondria, but there also exists an alternative synthesis route for CDP-diacylglycerol that takes place in the endoplasmic reticulum. This second route may supplement this pathway. All membrane-localized enzymes are coloured dark green in the image. First, dihydroxyacetone phosphate (or glycerone phosphate) from glycolysis is used by the cytosolic enzyme glycerol-3-phosphate dehydrogenase [NAD(+)] to synthesize sn-glycerol 3-phosphate. Second, the mitochondrial outer membrane enzyme glycerol-3-phosphate acyltransferase esterifies an acyl-group to the sn-1 position of sn-glycerol 3-phosphate to form 1-acyl-sn-glycerol 3-phosphate (lysophosphatidic acid or LPA). Third, the enzyme 1-acyl-sn-glycerol-3-phosphate acyltransferase converts LPA into phosphatidic acid (PA or 1,2-diacyl-sn-glycerol 3-phosphate) by esterifying an acyl-group to the sn-2 position of the glycerol backbone. PA is then transferred to the inner mitochondrial membrane to continue cardiolipin synthesis. Fourth, magnesium-dependent phosphatidate cytidylyltransferase catalyzes the conversion of PA into CDP-diacylglycerol. Fifth, CDP-diacylglycerol--glycerol-3-phosphate 3-phosphatidyltransferase synthesizes phosphatidylglycerophosphate (PGP). Sixth, phosphatidylglycerophosphatase and protein-tyrosine phosphatase dephosphorylates PGP to form phosphatidylglycerol (PG). Last, cardiolipin synthase catalyzes the synthesis of cardiolipin by transferring a phosphatidyl group from a second CDP-diacylglycerol to PG. It requires a divalent metal cation cofactor. Newly synthesized cardiolipins undergo remodeling, a process carried out by the enzyme tafazzin. A mutated tafazzin gene disrupts this post-synthetic remodeling and causes Barth syndrome (BTHS), an X-linked human disease (PMID: 16973164). BTHS patients seem to lack acyl specificity and consequently, many potential cardiolipin species can exist (PMID: 16226238).

## Proteins
Phosphatidate cytidylyltransferase 2 (CDS2, O95674); Cardiolipin synthase (CRLS1, Q9UJA2); CDP-diacylglycerol--glycerol-3-phosphate 3-phosphatidyltransferase, mitochondrial (PGS1, Q32NB8); Glycerol-3-phosphate acyltransferase 1, mitochondrial (GPAM, Q9HCL2); Glycerol-3-phosphate dehydrogenase [NAD(+)], cytoplasmic (GPD1, P21695); Phosphatidylglycerophosphatase and protein-tyrosine phosphatase 1 (PTPMT1, Q8WUK0); 1-acyl-sn-glycerol-3-phosphate acyltransferase epsilon (AGPAT5, Q9NUQ2)

## Metabolites
Anteisotridecanoyl-CoA; CDP-DG(a-13:0/i-16:0); CDP-DG(i-14:0/i-12:0); CL(a-13:0/i-16:0/i-14:0/i-12:0); Coenzyme A; Cytidine monophosphate; Cytidine triphosphate; Dihydroxyacetone phosphate; Glycerol 3-phosphate; Hydrogen Ion; Isohexadecanoyl-CoA; LPA(a-13:0/0:0); NAD; NADH; PA(a-13:0/i-16:0); PG(a-13:0/i-16:0); PGP(a-13:0/i-16:0); Phosphate; Pyrophosphate; Water

## Reactions
1. NADH + Dihydroxyacetone phosphate + Hydrogen Ion => NAD + Glycerol 3-phosphate; enzyme: Glycerol-3-phosphate dehydrogenase [NAD(+)], cytoplasmic (GPD1)
2. Anteisotridecanoyl-CoA + Glycerol 3-phosphate => Coenzyme A + LPA(a-13:0/0:0); enzyme: Glycerol-3-phosphate acyltransferase 1, mitochondrial (GPAM)
3. Isohexadecanoyl-CoA + LPA(a-13:0/0:0) => Coenzyme A + PA(a-13:0/i-16:0); enzyme: 1-acyl-sn-glycerol-3-phosphate acyltransferase epsilon (AGPAT5)
4. Cytidine triphosphate + PA(a-13:0/i-16:0) => CDP-DG(a-13:0/i-16:0) + Pyrophosphate; enzyme: Phosphatidate cytidylyltransferase 2 (CDS2); EC 2.7.7.41
5. CDP-DG(a-13:0/i-16:0) + Glycerol 3-phosphate => Cytidine monophosphate + PGP(a-13:0/i-16:0); enzyme: CDP-diacylglycerol--glycerol-3-phosphate 3-phosphatidyltransferase, mitochondrial (PGS1); EC 2.7.8.5
6. Water + PGP(a-13:0/i-16:0) => Phosphate + PG(a-13:0/i-16:0); enzyme: Phosphatidylglycerophosphatase and protein-tyrosine phosphatase 1 (PTPMT1)
7. CDP-DG(i-14:0/i-12:0) + PG(a-13:0/i-16:0) => Cytidine monophosphate + CL(a-13:0/i-16:0/i-14:0/i-12:0); enzyme: Cardiolipin synthase (CRLS1)

## Linked pathways
Glycolysis via Dihydroxyacetone phosphate

## References
PMID 16678169, PMID 21173190, PMID 22409430, PMID 18238778, PMID 16460752, PMID 24549054, PMID 7772607, PMID 14702039, PMID 17974005